Organism: Rattus norvegicus
Category: Metabolic

Summary
A triglyceride (TG, triacylglycerol, TAG, or triacylglyceride) is an ester derived from glycerol and three fatty acids. Triglycerides are the main constituents of body fat in humans and other animals, as well as vegetable fat. They are also present in the blood to enable the bidirectional transference of adipose fat and blood glucose from the liver, and are a major component of human skin oils (Wikipedia). De novo biosynthesis of triglycerides is also known as the phosphatidic acid pathway, and it is mainly associated with the liver and adipose tissue. All membrane-localized enzymes are coloured dark green in the image. First, dihydroxyacetone phosphate (or glycerone phosphate) from glycolysis is used by the cytosolic enzyme glycerol-3-phosphate dehydrogenase [NAD(+)] to synthesize sn-glycerol 3-phosphate. Second, the mitochondrial outer membrane enzyme glycerol-3-phosphate acyltransferase esterifies an acyl-group to the sn-1 position of sn-glycerol 3-phosphate to form 1-acyl-sn-glycerol 3-phosphate (lysophosphatidic acid or LPA). The next three steps are localized to the endoplasmic reticulum membrane. The enzyme 1-acyl-sn-glycerol-3-phosphate acyltransferase converts LPA into phosphatidic acid (1,2-diacyl-sn-glycerol 3-phosphate) by esterifying an acyl-group to the sn-2 position of the glycerol backbone. Next, magnesium-dependent phosphatidate phosphatase catalyzes the conversion of phosphatidic acid into diacylglycerol. Last, the enzyme diacylglycerol O-acyltransferase synthesizes triacylglycerol from diacylglycerol and a fatty acyl-CoA.

Proteins
Glycerol-3-phosphate dehydrogenase [NAD(+)] (Gpd1l, D3ZAP9); Glycerol-3-phosphate acyltransferase 2, mitochondrial (Gpat2, D3ZI76); 1-acylglycerol-3-phosphate O-acyltransferase 1; Lipin 2; Diacylglycerol O-acyltransferase 1 (Dgat1, Q9ERM3)

Metabolites
Coenzyme A; DG(18:1(9Z)/18:4(6Z,9Z,12Z,15Z)/0:0); Dihydroxyacetone phosphate; Glycerol 3-phosphate; Hydrogen Ion; LPA(18:1(9Z)/0:0); Meadoyl-CoA; NAD; NADH; Oleoyl-CoA; PA(18:1(9Z)/18:4(6Z,9Z,12Z,15Z)); Phosphate; Stearidonoyl-CoA; TG(18:1(9Z)/18:4(6Z,9Z,12Z,15Z)/20:3(5Z,8Z,11Z)); Water

Steps
1. NADH + Dihydroxyacetone phosphate + Hydrogen Ion => NAD + Glycerol 3-phosphate; catalyst: Glycerol-3-phosphate dehydrogenase [NAD(+)], cytoplasmic (Gpd1l)
2. Oleoyl-CoA + Glycerol 3-phosphate => Coenzyme A + LPA(18:1(9Z)/0:0); catalyst: Glycerol-3-phosphate acyltransferase 2, mitochondrial (Gpat2)
3. Transport: LPA(18:1(9Z)/0:0) [Mitochondrial Outer Membrane] => LPA(18:1(9Z)/0:0) [Endoplasmic Reticulum Membrane]
4. LPA(18:1(9Z)/0:0) + Stearidonoyl-CoA => Coenzyme A + PA(18:1(9Z)/18:4(6Z,9Z,12Z,15Z)); catalyst: 1-acylglycerol-3-phosphate O-acyltransferase 1
5. Water + PA(18:1(9Z)/18:4(6Z,9Z,12Z,15Z)) => DG(18:1(9Z)/18:4(6Z,9Z,12Z,15Z)/0:0) + Phosphate; catalyst: Lipin 2
6. DG(18:1(9Z)/18:4(6Z,9Z,12Z,15Z)/0:0) + Meadoyl-CoA => Coenzyme A + TG(18:1(9Z)/18:4(6Z,9Z,12Z,15Z)/20:3(5Z,8Z,11Z)); catalyst: Diacylglycerol O-acyltransferase (Dgat1)

Linked pathways
Glycolysis via Dihydroxyacetone phosphate

Pathway: De Novo Triacylglycerol Biosynthesis TG(18:1(9Z)/18:4(6Z,9Z,12Z,15Z)/20:3(5Z,8Z,11Z)) (SMP0090484, PW091504)